benzoyl-CoA biosynthesis in an organism or community that the file does not name
Subsystem of E_rectale_ATCC33656 (cumbof/muODE), a genome-scale metabolic model of an organism or community that the file does not name. It holds 60 reactions and 3 genes.

1. Succinyl-CoA:acetyl-CoA C-acyltransferase, EC 2.3.1.16, 2.3.1.9
   CoA + 3-Oxoadipyl-CoA => Acetyl-CoA + Succinyl-CoA  (cytosol)
   Genes: NC_012781_1_636

2. acetyl-CoA:propanoyl-CoA 2-C-acetyltransferase, EC 2.3.1.16, 2.3.1.9
   Acetyl-CoA + Propionyl-CoA <=> CoA + 2-Methylacetoacetyl-CoA  (cytosol)
   Genes: NC_012781_1_636

3. butanoyl-CoA:acetyl-CoA C-butanoyltransferase, EC 2.3.1.16, 2.3.1.9
   Acetyl-CoA + Butyryl-CoA <=> CoA + 3-Oxohexanoyl-CoA  (cytosol)
   Genes: NC_012781_1_636

4. (S)-Hydroxyhexanoyl-CoA:NAD+ oxidoreductase, EC 1.1.1.35
   NAD + (S)-Hydroxyhexanoyl-CoA <=> H+ + NADH + 3-Oxohexanoyl-CoA  (cytosol)
   Genes: NC_012781_1_637

5. Octanoyl-CoA:acetyl-CoA C-acyltransferase, EC 2.3.1.16, 2.3.1.9
   Acetyl-CoA + Octanoyl-CoA <=> CoA + 3-Oxodecanoyl-CoA  (cytosol)
   Genes: NC_012781_1_636

6. (S)-Hydroxydecanoyl-CoA:NAD+ oxidoreductase, EC 1.1.1.35
   NAD + (S)-Hydroxydecanoyl-CoA <=> H+ + NADH + 3-Oxodecanoyl-CoA  (cytosol)
   Genes: NC_012781_1_637

7. myristoyl-CoA:acetylCoA C-myristoyltransferase, EC 2.3.1.16, 2.3.1.9
   Acetyl-CoA + Myristoyl-CoA <=> CoA + 3-Oxopalmitoyl-CoA  (cytosol)
   Genes: NC_012781_1_636

8. (S)-3-Hydroxyhexadecanoyl-CoA:NAD+ oxidoreductase, EC 1.1.1.35
   NAD + (S)-3-Hydroxyhexadecanoyl-CoA <=> H+ + NADH + 3-Oxopalmitoyl-CoA  (cytosol)
   Genes: NC_012781_1_637

9. Decanoyl-CoA:acetyl-CoA C-acyltransferase, EC 2.3.1.16, 2.3.1.9
   Acetyl-CoA + Decanoyl-CoA <=> CoA + 3-Oxododecanoyl-CoA  (cytosol)
   Genes: NC_012781_1_636

10. (S)-3-Hydroxydodecanoyl-CoA:NAD+ oxidoreductase, EC 1.1.1.35
   NAD + (S)-3-Hydroxydodecanoyl-CoA <=> H+ + NADH + 3-Oxododecanoyl-CoA  (cytosol)
   Genes: NC_012781_1_637

11. Hexanoyl-CoA:acetyl-CoA C-acyltransferase, EC 2.3.1.16, 2.3.1.9
   Acetyl-CoA + Hexanoyl-CoA <=> CoA + 3-Oxooctanoyl-CoA  (cytosol)
   Genes: NC_012781_1_636

12. (S)-Hydroxyoctanoyl-CoA:NAD+ oxidoreductase, EC 1.1.1.35
   NAD + (S)-Hydroxyoctanoyl-CoA <=> H+ + NADH + 3-Oxooctanoyl-CoA  (cytosol)
   Genes: NC_012781_1_637

13. rxn03796, EC 2.3.1.16, 2.3.1.9
   CoA + Benzoyl acetyl-CoA <=> H+ + Acetyl-CoA + Benzoyl-CoA  (cytosol)
   Genes: NC_012781_1_636

14. Acyl-CoA:acetyl-CoA C-acyltransferase, EC 2.3.1.16, 2.3.1.9
   Acetyl-CoA + Acyl-CoA <=> CoA + 3-Oxoacyl-CoA  (cytosol)
   Genes: NC_012781_1_636

15. (3S)-3-Hydroxyacyl-CoA:NAD+ oxidoreductase, EC 1.1.1.35
   NAD + (S)-3-Hydroxyacyl-CoA <=> H+ + NADH + 3-Oxoacyl-CoA  (cytosol)
   Genes: NC_012781_1_637

16. Lauroyl-CoA:acetyl-CoA C-acyltransferase, EC 2.3.1.16, 2.3.1.9
   Acetyl-CoA + Lauroyl-CoA <=> CoA + 3-Oxotetradecanoyl-CoA  (cytosol)
   Genes: NC_012781_1_636

17. (S)-3-Hydroxytetradecanoyl-CoA:NAD+ oxidoreductase, EC 1.1.1.35
   H+ + NADH + 3-Oxotetradecanoyl-CoA => NAD + (S)-3-Hydroxytetradecanoyl-CoA  (cytosol)
   Genes: NC_012781_1_637

18. (S)-3-Hydroxytetradecanoyl-CoA hydro-lyase, EC 4.2.1.74
   (S)-3-Hydroxytetradecanoyl-CoA <=> H2O + (2E)-Tetradecenoyl-CoA  (cytosol)
   Genes: NC_012781_1_876

19. rxn07681, EC 2.3.1.16, 2.3.1.9
   Acetyl-CoA + OPC6-CoA <=> CoA + 3-Oxo-OPC8-CoA  (cytosol)
   Genes: NC_012781_1_636

20. rxn07680, EC 1.1.1.35
   NAD + 3-Hydroxy-OPC8-CoA <=> H+ + NADH + 3-Oxo-OPC8-CoA  (cytosol)
   Genes: NC_012781_1_637

21. rxn07685, EC 2.3.1.16, 2.3.1.9
   Acetyl-CoA + OPC4-CoA <=> CoA + 3-Oxo-OPC6-CoA  (cytosol)
   Genes: NC_012781_1_636

22. rxn07684, EC 1.1.1.35
   NAD + 3-Hydroxy-OPC6-CoA <=> H+ + NADH + 3-Oxo-OPC6-CoA  (cytosol)
   Genes: NC_012781_1_637

23. rxn07689, EC 2.3.1.16, 2.3.1.9
   Acetyl-CoA + (+)-7-Isojasmonic acid CoA <=> CoA + 3-Oxo-OPC4-CoA  (cytosol)
   Genes: NC_012781_1_636

24. rxn07688, EC 1.1.1.35
   NAD + 3-Hydroxy-OPC4-CoA <=> H+ + NADH + 3-Oxo-OPC4-CoA  (cytosol)
   Genes: NC_012781_1_637

25. rxn07727, EC 2.3.1.16, 2.3.1.9
   Acetyl-CoA + (4Z,7Z,10Z,13Z,16Z,19Z)-Docosahexaenoyl-CoA <=> CoA + (6Z,9Z,12Z,15Z,18Z,21Z)-3-Oxotetracosahexa-6,9,12,15,18,21-enoyl-CoA  (cytosol)
   Genes: NC_012781_1_636

26. rxn07743, EC 2.3.1.16, 2.3.1.9
   Acetyl-CoA + (4Z,7Z,10Z,13Z,16Z)-Docosapentaenoyl-CoA <=> CoA + (6Z,9Z,12Z,15Z,18Z)-3-Oxotetracosapenta-6,9,12,15,18-enoyl-CoA  (cytosol)
   Genes: NC_012781_1_636

27. 7-methyl-3-oxo-6-octenoyl-CoA:acetyl-CoA C-acyltransferase, EC 2.3.1.16, 2.3.1.9
   CoA + 7-Methyl-3-oxo-6-octenoyl-CoA <=> Acetyl-CoA + 5-Methylhex-4-enoyl-CoA  (cytosol)
   Genes: NC_012781_1_636

28. 3-methylcrotonyl-CoA:acetyl-CoA C-acyltransferase, EC 2.3.1.16, 2.3.1.9
   CoA + 5-Methyl-3-oxo-4-hexenoyl-CoA <=> H+ + Acetyl-CoA + Dimethylacryloyl-CoA  (cytosol)
   Genes: NC_012781_1_636

29. 3-Hydroxyisopentyl-CoA hydro-lyase, EC 4.2.1.17
   3-Hydroxyisovaleryl-CoA <=> H2O + H+ + Dimethylacryloyl-CoA  (cytosol)
   Genes: NC_012781_1_876

30. (S)-3-Hydroxybutanoyl-CoA:NAD+ oxidoreductase, EC 1.1.1.35
   NAD + (S)-3-Hydroxybutyryl-CoA <=> H+ + NADH + Acetoacetyl-CoA  (cytosol)
   Genes: NC_012781_1_637

31. 3-Hydroxypropionyl-CoA hydro-lyase, EC 4.2.1.116
   3-Hydroxypropanoyl-CoA <=> H2O + Acrylyl-CoA  (cytosol)
   Genes: NC_012781_1_876

32. (S)-3-Hydroxydodecanoyl-CoA hydro-lyase, EC 4.2.1.74
   (S)-3-Hydroxydodecanoyl-CoA <=> H2O + (2E)-Dodecenoyl-CoA  (cytosol)
   Genes: NC_012781_1_876

33. (2S,3S)-3-Hydroxy-2-methylbutanoyl-CoA hydro-liase, EC 4.2.1.150
   2-methyl-3-hydroxy-butyryl-CoA <=> H2O + Tiglyl-CoA  (cytosol)
   Genes: NC_012781_1_876

34. Enoyl-CoA-hydratase-1, EC 4.2.1.17
   H2O + H+ + Tiglyl-CoA <=> 3-Hydroxy-2-methyl-butyryl-CoA  (cytosol)
   Genes: NC_012781_1_876

35. (S)-3-Hydroxyisobutyryl-CoA hydro-lyase, EC 4.2.1.150
   H2O + Methacrylyl-CoA <=> (S)-3-Hydroxyisobutyryl-CoA  (cytosol)
   Genes: NC_012781_1_876

36. (S)-3-Hydroxyhexadecanoyl-CoA hydro-lyase, EC 4.2.1.74
   (S)-3-Hydroxyhexadecanoyl-CoA <=> H2O + (2E)-Hexadecenoyl-CoA  (cytosol)
   Genes: NC_012781_1_876

37. (S)-Hydroxydecanoyl-CoA hydro-lyase, EC 4.2.1.74
   (S)-Hydroxydecanoyl-CoA <=> H2O + (2E)-Decenoyl-CoA  (cytosol)
   Genes: NC_012781_1_876

38. (S)-Hydroxyoctanoyl-CoA hydro-lyase, EC 4.2.1.74
   (S)-Hydroxyoctanoyl-CoA <=> H2O + (2E)-Octenoyl-CoA  (cytosol)
   Genes: NC_012781_1_876

39. (S)-Hydroxyhexanoyl-CoA hydro-lyase, EC 4.2.1.74
   (S)-Hydroxyhexanoyl-CoA <=> H2O + (2E)-Hexenoyl-CoA  (cytosol)
   Genes: NC_012781_1_876

40. 3alpha,7alpha,24-trihydroxy-5beta-cholestanoyl-CoA:NAD+ oxidoreductase, EC 1.1.1.35
   NAD + 3alpha,7alpha,24-Trihydroxy-5beta-cholestanoyl-CoA <=> H+ + NADH + 3alpha,7alpha-Dihydroxy-5beta-24-oxocholestanoyl-CoA  (cytosol)
   Genes: NC_012781_1_637

41. acetyl-CoA C-acyltransferase, putative / 3-ketoacyl-CoA thiolase, putative, EC 2.3.1.16, 2.3.1.9
   CoA + 3alpha,7alpha-Dihydroxy-5beta-24-oxocholestanoyl-CoA => Propionyl-CoA + Chenodeoxyglycocholoyl-CoA  (cytosol)
   Genes: NC_012781_1_636

42. 3alpha,7alpha,12alpha,24-tetrahydroxy-5beta-cholestanoyl-CoA:NAD+ oxidoreductase, EC 1.1.1.35
   NAD + 3alpha,7alpha,12alpha,24-Tetrahydroxy-5beta-cholestanoyl-CoA <=> H+ + NADH + 3alpha,7alpha,12alpha-Trihydroxy-5beta-24-oxocholestanoyl-CoA  (cytosol)
   Genes: NC_012781_1_637

43. 3alpha,7alpha,12alpha,24-tetrahydroxy-5beta-cholestanoyl-CoA:NAD+ oxidoreductase, EC 1.1.1.35
   NAD + (24R,25R)-3alpha,7alpha,12alpha,24-Tetrahydroxy-5beta-cholestan-26- oyl-CoA <=> H+ + NADH + 3alpha,7alpha,12alpha-Trihydroxy-5beta-24-oxocholestanoyl-CoA  (cytosol)
   Genes: NC_012781_1_637

44. (3S)-3-Hydroxyacyl-CoA:NAD+ oxidoreductase, EC 1.1.1.35
   NAD + (Hydroxymethylphenyl)succinyl-CoA <=> H+ + NADH + Benzoylsuccinyl-CoA  (cytosol)
   Genes: NC_012781_1_637

45. cis-2-Methyl-5-isopropylhexa-2,5-dienoyl-CoA hydro-lyase, EC 4.2.1.17
   H2O + cis-2-Methyl-5-isopropylhexa-2,5-dienoyl-CoA <=> 3-Hydroxy-2,6-dimethyl-5-methylene-heptanoyl-CoA  (cytosol)
   Genes: NC_012781_1_876

46. trans-2-Methyl-5-isopropylhexa-2,5-dienoyl-CoA hydro-lyase, EC 4.2.1.17
   H2O + trans-2-Methyl-5-isopropylhexa-2,5-dienoyl-CoA <=> 3-Hydroxy-2,6-dimethyl-5-methylene-heptanoyl-CoA  (cytosol)
   Genes: NC_012781_1_876

47. (S)-3-hydroxyacyl-CoA:NAD+ oxidoreductase, EC 1.1.1.35
   H+ + NADH + 3-Oxoadipyl-CoA => NAD + (3S)-3-Hydroxyadipyl-CoA  (cytosol)
   Genes: NC_012781_1_637

48. (3S)-3-hydroxyacyl-CoA hydro-lyase, EC 4.2.1.17
   H2O + 5-Carboxy-2-pentenoyl-CoA <=> H+ + (3S)-3-Hydroxyadipyl-CoA  (cytosol)
   Genes: NC_012781_1_876

49. (3S)-3-Hydroxyacyl-CoA hydro-lyase, EC 4.2.1.74
   (S)-3-Hydroxyacyl-CoA <=> H2O + trans-2-Enoyl-CoA  (cytosol)
   Genes: NC_012781_1_876

50. (3R)-3-Hydroxyacyl-CoA hydro-lyase, EC 4.2.1.17
   (R)-3-Hydroxyacyl-CoA <=> H2O + cis-2,3-Dehydroacyl-CoA  (cytosol)
   Genes: NC_012781_1_876

51. rxn07679, EC 4.2.1.74
   3-Hydroxy-OPC8-CoA <=> H2O + trans-2-Enoyl-OPC8-CoA  (cytosol)
   Genes: NC_012781_1_876

52. rxn07683, EC 4.2.1.74
   3-Hydroxy-OPC6-CoA <=> H2O + trans-2-Enoyl-OPC6-CoA  (cytosol)
   Genes: NC_012781_1_876

53. rxn07687, EC 4.2.1.74
   3-Hydroxy-OPC4-CoA <=> H2O + trans-2-Enoyl-OPC4-CoA  (cytosol)
   Genes: NC_012781_1_876

54. 3-hydroxy-5-methylhex-4-enoyl-CoA hydro-lyase, EC 4.2.1.17
   H2O + (2E)-5-Methylhexa-2,4-dienoyl-CoA <=> 3-Hydroxy-5-methylhex-4-enoyl-CoA  (cytosol)
   Genes: NC_012781_1_876

55. 3-hydroxy-5-methylhex-4-enoyl-CoA:NAD+ oxidoreductase, EC 1.1.1.35
   NAD + 3-Hydroxy-5-methylhex-4-enoyl-CoA <=> H+ + NADH + 5-Methyl-3-oxo-4-hexenoyl-CoA  (cytosol)
   Genes: NC_012781_1_637

56. 3-hydroxyacyl-CoA dehydratase (3-hydroxyoctadecanoyl-CoA), EC 4.2.1.17
   (S)-3-Hydroxyoctadecanoyl-CoA <=> H2O + (2E)-Octadecenoyl-CoA  (cytosol)
   Genes: NC_012781_1_876

57. 3-hydroxyacyl-CoA dehydrogenase (3-oxooctadecanoyl-CoA), EC 1.1.1.35
   NAD + (S)-3-Hydroxyoctadecanoyl-CoA => H+ + NADH + 3-Oxostearoyl-CoA  (cytosol)
   Genes: NC_012781_1_637

58. 3-ketoacyl-CoA thiolase, EC 2.3.1.16, 2.3.1.9
   CoA + 3-Oxostearoyl-CoA => H+ + Acetyl-CoA + Palmitoyl-CoA  (cytosol)
   Genes: NC_012781_1_636

59. Enoyl-CoA hydratase, EC 4.2.1.17
   H2O + H+ + Methacrylyl-CoA <=> 3-Hydroxyisobutyryl-CoA  (cytosol)
   Genes: NC_012781_1_876

60. 3-Hydroxy-2-methylpropanoate:NAD+ oxidoreductase, EC 1.1.1.35
   NAD + (2R)-3-hydroxy-2-methylpropanoate <=> H+ + NADH + (2S)-2-methyl-3-oxopropanoate  (cytosol)
   Genes: NC_012781_1_637

Genes: NC_012781_1_636, NC_012781_1_637, NC_012781_1_876